One subsystem of Lactobacillus plantarum strain P76 (Tjmoutinho/Lactobacillus), a genome-scale metabolic model of Lactiplantibacillus plantarum: 108 reactions and 115 genes.
The model file names no subsystems; reactions are grouped by the subsystem or pathway that their identifiers have in BiGG, VMH, KEGG or MetaCyc, so a group may be only a fragment of its pathway.

1. hydrogenase (ubiquinone-8: 2 protons), EC 1.18.99.1
   2 H+ [cytosol] + H2 [cytosol] + Ubiquinone-8 [cytosol] → 2 H+ [extracellular] + Ubiquinol-8 [cytosol]
   Genes: 1590_._335_._peg_._1592

2. L-methionine R-oxide transport via ABC system
   H2O [cytosol] + ATP [cytosol] + L-methionine R-oxide [extracellular] → ADP [cytosol] + Phosphate [cytosol] + H+ [cytosol] + L-methionine R-oxide [cytosol]
   Genes: (1590_._335_._peg_._1090 or 1590_._335_._peg_._225 or 1590_._335_._peg_._2428) and (1590_._335_._peg_._1092 or 1590_._335_._peg_._224 or 1590_._335_._peg_._2429)

3. Lead (Pb+2) ABC transporter
   H2O [cytosol] + ATP [cytosol] + Pb [cytosol] → ADP [cytosol] + Phosphate [cytosol] + H+ [cytosol] + Pb [extracellular]
   Genes: 1590_._335_._peg_._1437 or 1590_._335_._peg_._508 or 1590_._335_._peg_._537

4. glycine transport in/out via proton symport, EC 2.A.3.1.-
   Glycine [extracellular] + H+ [extracellular] ⇌ Glycine [cytosol] + H+ [cytosol]
   Genes: 1590_._335_._peg_._2747 or 1590_._335_._peg_._287 or 1590_._335_._peg_._517

5. oligopeptide-transporting ATPase, EC 3.6.3.23, 3.A.1.5.-
   H2O [cytosol] + ATP [cytosol] + L-alanylglycine [extracellular] → ADP [cytosol] + Phosphate [cytosol] + H+ [cytosol] + L-alanylglycine [cytosol]
   Genes: 1590_._335_._peg_._2614 or 1590_._335_._peg_._2612 or 1590_._335_._peg_._2613 or (1590_._335_._peg_._1211 or 1590_._335_._peg_._2610 or 1590_._335_._peg_._785 or 1590_._335_._peg_._805 or 1590_._335_._peg_._869 or 1590_._335_._peg_._964 or 1590_._335_._peg_._965)

6. Dipeptide transport via ABC system (ala-thr), EC 3.A.1.5.-
   H2O [cytosol] + ATP [cytosol] + ala-L-Thr-L [extracellular] → ADP [cytosol] + Phosphate [cytosol] + H+ [cytosol] + ala-L-Thr-L [cytosol]
   Genes: 1590_._335_._peg_._2614 or 1590_._335_._peg_._2612 or 1590_._335_._peg_._2613 or (1590_._335_._peg_._1211 or 1590_._335_._peg_._2610 or 1590_._335_._peg_._785 or 1590_._335_._peg_._805 or 1590_._335_._peg_._869 or 1590_._335_._peg_._964 or 1590_._335_._peg_._965)

7. Dipeptide transport via ABC system (ala-glu), EC 3.A.1.5.-
   H2O [cytosol] + ATP [cytosol] + ala-L-glu-L [extracellular] → ADP [cytosol] + Phosphate [cytosol] + H+ [cytosol] + ala-L-glu-L [cytosol]
   Genes: 1590_._335_._peg_._2614 or 1590_._335_._peg_._2612 or 1590_._335_._peg_._2613 or (1590_._335_._peg_._1211 or 1590_._335_._peg_._2610 or 1590_._335_._peg_._785 or 1590_._335_._peg_._805 or 1590_._335_._peg_._869 or 1590_._335_._peg_._964 or 1590_._335_._peg_._965)

8. salicin transport via PEP:Pyr PTS
   Phosphoenolpyruvate [cytosol] + Salicin [extracellular] ⇌ Pyruvate [cytosol] + Salicin-6P [cytosol]
   Genes: (1590_._335_._peg_._1304 or 1590_._335_._peg_._2920 or 1590_._335_._peg_._653 or 1590_._335_._peg_._657) and (1590_._335_._peg_._1304 or 1590_._335_._peg_._653 or 1590_._335_._peg_._657) and (1590_._335_._peg_._1304 or 1590_._335_._peg_._653 or 1590_._335_._peg_._657) and 1590_._335_._peg_._2620

9. D-glucosamine transport via PEP:Pyr PTS
   Phosphoenolpyruvate [cytosol] + GLUM [extracellular] ⇌ Pyruvate [cytosol] + D-Glucosamine phosphate [cytosol]
   Genes: 1590_._335_._peg_._2620

10. D-fructose transport via PEP:Pyr PTS
   Phosphoenolpyruvate [cytosol] + D-Fructose [extracellular] ⇌ Pyruvate [cytosol] + D-fructose-1-phosphate [cytosol]
   Genes: 1590_._335_._peg_._2271 and 1590_._335_._peg_._2271 and 1590_._335_._peg_._2271 and 1590_._335_._peg_._2620

11. mannitol transport via PEP:Pyr PTS
   Phosphoenolpyruvate [cytosol] + D-Mannitol [extracellular] ⇌ Pyruvate [cytosol] + D-mannitol-1-phosphate [cytosol]
   Genes: 1590_._335_._peg_._2620 and 1590_._335_._peg_._991 and 1590_._335_._peg_._991 and 1590_._335_._peg_._993

12. maltose transport via PEP:Pyr PTS
   Phosphoenolpyruvate [cytosol] + Maltose [extracellular] ⇌ Pyruvate [cytosol] + maltose-6-phosphate [cytosol]
   Genes: 1590_._335_._peg_._2620

13. sucrose transport via PEP:Pyr PTS
   Phosphoenolpyruvate [cytosol] + Sucrose [extracellular] ⇌ Pyruvate [cytosol] + 6-Phosphosucrose [cytosol]
   Genes: (1590_._335_._peg_._2075 or 1590_._335_._peg_._953) and (1590_._335_._peg_._2075 or 1590_._335_._peg_._953) and 1590_._335_._peg_._2620

14. Galactitol transport via PEP:Pyr PTS
   Phosphoenolpyruvate [cytosol] + Dulcose [extracellular] ⇌ Pyruvate [cytosol] + Galactitol 1-phosphate [cytosol]
   Genes: (1590_._335_._peg_._675 or 1590_._335_._peg_._716) and 1590_._335_._peg_._2620 and 1590_._335_._peg_._676

15. N-Acetyl-D-glucosamine transport via PEP:Pyr PTS
   Phosphoenolpyruvate [cytosol] + N-Acetyl-D-glucosamine [extracellular] ⇌ Pyruvate [cytosol] + N-Acetyl-D-glucosamine 6-phosphate [cytosol]
   Genes: (1590_._335_._peg_._1364 or 1590_._335_._peg_._2188) and (1590_._335_._peg_._1364 or 1590_._335_._peg_._2188) and 1590_._335_._peg_._2620

16. arbutin transport via PEP:Pyr PTS
   Phosphoenolpyruvate [cytosol] + Ursin [extracellular] ⇌ Pyruvate [cytosol] + Arbutin-6P [cytosol]
   Genes: (1590_._335_._peg_._1304 or 1590_._335_._peg_._2920 or 1590_._335_._peg_._653 or 1590_._335_._peg_._657) and (1590_._335_._peg_._1304 or 1590_._335_._peg_._653 or 1590_._335_._peg_._657) and (1590_._335_._peg_._1304 or 1590_._335_._peg_._653 or 1590_._335_._peg_._657) and 1590_._335_._peg_._2620

17. D-sorbitol transport via PEP:Pyr PTS
   Phosphoenolpyruvate [cytosol] + Sorbitol [extracellular] ⇌ Pyruvate [cytosol] + Sorbitol 6-phosphate [cytosol]
   Genes: 1590_._335_._peg_._2620 and 1590_._335_._peg_._756 and 1590_._335_._peg_._758

18. D-mannose transport via PEP:Pyr PTS
   Phosphoenolpyruvate [cytosol] + D-Mannose [extracellular] ⇌ Pyruvate [cytosol] + D-mannose-6-phosphate [cytosol]
   Genes: 1590_._335_._peg_._2320 or ((1590_._335_._peg_._2318 or 1590_._335_._peg_._2323 or 1590_._335_._peg_._2324) and (1590_._335_._peg_._2318 or 1590_._335_._peg_._2323 or 1590_._335_._peg_._2324) and 1590_._335_._peg_._2319 and 1590_._335_._peg_._2620)

19. D-glucose transport via PEP:Pyr PTS
   D-Glucose [extracellular] + Phosphoenolpyruvate [cytosol] ⇌ Pyruvate [cytosol] + D-glucose-6-phosphate [cytosol]
   Genes: 1590_._335_._peg_._2620

20. trehalose transport via PEP:Pyr PTS
   Phosphoenolpyruvate [cytosol] + TRHL [extracellular] ⇌ Pyruvate [cytosol] + Trehalose 6-phosphate [cytosol]
   Genes: (1590_._335_._peg_._1020 or 1590_._335_._peg_._1021 or 1590_._335_._peg_._2093) and (1590_._335_._peg_._1020 or 1590_._335_._peg_._1021 or 1590_._335_._peg_._2093) and 1590_._335_._peg_._2620

21. cellobiose transport via PEP:Pyr PTS
   Phosphoenolpyruvate [cytosol] + CELB [extracellular] ⇌ Pyruvate [cytosol] + cellobiose 6-phoshate [cytosol]
   Genes: ((1590_._335_._peg_._1004 or 1590_._335_._peg_._1037 or 1590_._335_._peg_._1399 or 1590_._335_._peg_._1615 or 1590_._335_._peg_._1773 or 1590_._335_._peg_._1776 or 1590_._335_._peg_._2921 or 1590_._335_._peg_._3305 or 1590_._335_._peg_._648) and (1590_._335_._peg_._2503 or 1590_._335_._peg_._2919)) or (1590_._335_._peg_._1398 or 1590_._335_._peg_._2504 or 1590_._335_._peg_._2920)

22. Cadmium-translocating P-type ATPase, EC 3.6.3.3, 3.6.3.46, 3.A.3.-.-
   H2O [cytosol] + ATP [cytosol] + Cd2+ [cytosol] → ADP [cytosol] + Phosphate [cytosol] + H+ [cytosol] + Cd2+ [extracellular]
   Genes: 1590_._335_._peg_._1437 or 1590_._335_._peg_._508 or 1590_._335_._peg_._537

23. ATP phosphohydrolase (glycerol-3-phosphate-importing), EC 3.6.3.20, 7.6.2.j
   H2O [cytosol] + ATP [cytosol] + Glycerol-3-phosphate [extracellular] → ADP [cytosol] + Phosphate [cytosol] + H+ [cytosol] + Glycerol-3-phosphate [cytosol]
   Genes: 1590_._335_._peg_._1973 or 1590_._335_._peg_._1972

24. H2Ot5
   H2O [cytosol] → H2O [extracellular]

25. Na+/glutamate symport
   L-Glutamate [extracellular] + Na+ [extracellular] ⇌ L-Glutamate [cytosol] + Na+ [cytosol]
   Genes: 1590_._335_._peg_._2938

26. L-arabinose transport via proton symport
   H+ [extracellular] + L-Arabinose [extracellular] ⇌ H+ [cytosol] + L-Arabinose [cytosol]
   Genes: 1590_._335_._peg_._685

27. oligopeptide-transporting ATPase, EC 3.6.3.23, 3.A.1.5.-
   H2O [cytosol] + ATP [cytosol] + Cys-Gly [extracellular] → ADP [cytosol] + Phosphate [cytosol] + H+ [cytosol] + Cys-Gly [cytosol]
   Genes: 1590_._335_._peg_._2614 or 1590_._335_._peg_._2612 or 1590_._335_._peg_._2613 or (1590_._335_._peg_._1211 or 1590_._335_._peg_._2610 or 1590_._335_._peg_._785 or 1590_._335_._peg_._805 or 1590_._335_._peg_._869 or 1590_._335_._peg_._964 or 1590_._335_._peg_._965)

28. D-gluconate transport via proton symport, reversible
   H+ [extracellular] + GLCN [extracellular] ⇌ H+ [cytosol] + GLCN [cytosol]
   Genes: 1590_._335_._peg_._2599

29. Ammonia transport via diffusion
   NH3 [extracellular] ⇌ NH3 [cytosol]
   Genes: 1590_._335_._peg_._1102

30. iron (II) transport via ABC system
   H2O [cytosol] + ATP [cytosol] + Fe2+ [extracellular] → ADP [cytosol] + Phosphate [cytosol] + H+ [cytosol] + Fe2+ [cytosol]
   Genes: 1590_._335_._peg_._4

31. oligopeptide-transporting ATPase, EC 3.6.3.23, 3.A.1.5.-
   H2O [cytosol] + ATP [cytosol] + Gly-Met [extracellular] → ADP [cytosol] + Phosphate [cytosol] + H+ [cytosol] + Gly-Met [cytosol]
   Genes: 1590_._335_._peg_._2614 or 1590_._335_._peg_._2612 or 1590_._335_._peg_._2613 or (1590_._335_._peg_._1211 or 1590_._335_._peg_._2610 or 1590_._335_._peg_._785 or 1590_._335_._peg_._805 or 1590_._335_._peg_._869 or 1590_._335_._peg_._964 or 1590_._335_._peg_._965)

32. phosphate-transporting ATPase, EC 3.6.3.27, 3.A.1.7.-, 7.3.2.1
   H2O [cytosol] + ATP [cytosol] + Phosphate [extracellular] ⇌ ADP [cytosol] + 2 Phosphate [cytosol] + H+ [cytosol]
   Genes: (1590_._335_._peg_._1166 or 1590_._335_._peg_._1177) and (1590_._335_._peg_._1180 or 1590_._335_._peg_._1181) and 1590_._335_._peg_._1178 and 1590_._335_._peg_._1179

33. nonpolar-amino-acid-transporting ATPase, EC 3.6.3.22
   H2O [cytosol] + ATP [cytosol] + L-Methionine [extracellular] → ADP [cytosol] + Phosphate [cytosol] + L-Methionine [cytosol] + H+ [cytosol]
   Genes: (1590_._335_._peg_._1090 or 1590_._335_._peg_._225 or 1590_._335_._peg_._2428) and (1590_._335_._peg_._1092 or 1590_._335_._peg_._224 or 1590_._335_._peg_._2429)

34. cytochrome oxidase bo3 (ubiquinol-8: 2.5 protons)
   0.5 O2 [cytosol] + 2.5 H+ [cytosol] + Ubiquinol-8 [cytosol] → H2O [cytosol] + 2.5 H+ [extracellular] + Ubiquinone-8 [cytosol]
   Genes: 1590_._335_._peg_._1592 and 1590_._335_._peg_._1593

35. Choline ABC transport
   H2O [cytosol] + ATP [cytosol] + Choline sulfate [extracellular] → ADP [cytosol] + Phosphate [cytosol] + H+ [cytosol] + Choline sulfate [cytosol]
   Genes: 1590_._335_._peg_._102

36. zinc transport via ABC system, EC 3.A.1.15.-, 7.2.2.s
   H2O [cytosol] + ATP [cytosol] + Zn2+ [extracellular] → ADP [cytosol] + Phosphate [cytosol] + Zn2+ [cytosol] + H+ [cytosol]
   Genes: 1590_._335_._peg_._1798

37. choline transport via ABC system
   H2O [cytosol] + ATP [cytosol] + Choline [extracellular] → ADP [cytosol] + Phosphate [cytosol] + H+ [cytosol] + Choline [cytosol]
   Genes: 1590_._335_._peg_._102

38. oligopeptide-transporting ATPase, EC 3.6.3.23, 3.A.1.5.-
   H2O [cytosol] + ATP [cytosol] + ala-L-asp-L [extracellular] → ADP [cytosol] + Phosphate [cytosol] + H+ [cytosol] + ala-L-asp-L [cytosol]
   Genes: 1590_._335_._peg_._2614 or 1590_._335_._peg_._2612 or 1590_._335_._peg_._2613 or (1590_._335_._peg_._1211 or 1590_._335_._peg_._2610 or 1590_._335_._peg_._785 or 1590_._335_._peg_._805 or 1590_._335_._peg_._869 or 1590_._335_._peg_._964 or 1590_._335_._peg_._965)

39. Gly-Phe ABC transporters, EC 3.A.1.5.-
   H2O [cytosol] + ATP [cytosol] + Gly-Phe [extracellular] → ADP [cytosol] + Phosphate [cytosol] + H+ [cytosol] + Gly-Phe [cytosol]
   Genes: 1590_._335_._peg_._2614 or 1590_._335_._peg_._2612 or 1590_._335_._peg_._2613 or (1590_._335_._peg_._1211 or 1590_._335_._peg_._2610 or 1590_._335_._peg_._785 or 1590_._335_._peg_._805 or 1590_._335_._peg_._869 or 1590_._335_._peg_._964 or 1590_._335_._peg_._965)

40. D-serine transport via proton symport, EC 2.A.3.1.-
   H+ [extracellular] + D-Serine [extracellular] ⇌ H+ [cytosol] + D-Serine [cytosol]
   Genes: 1590_._335_._peg_._2747 or 1590_._335_._peg_._287 or 1590_._335_._peg_._517

41. SERt2, EC 2.A.42.-.-
   L-Serine [extracellular] + H+ [extracellular] ⇌ L-Serine [cytosol] + H+ [cytosol]
   Genes: (1590_._335_._peg_._2747 or 1590_._335_._peg_._287 or 1590_._335_._peg_._517) or (1590_._335_._peg_._1128 or 1590_._335_._peg_._1818)

42. D-xylose transport in via proton symport
   H+ [extracellular] + Xylose [extracellular] ⇌ H+ [cytosol] + Xylose [cytosol]
   Genes: 1590_._335_._peg_._685 or (1590_._335_._peg_._1081 or 1590_._335_._peg_._2544)

43. ferrichrome transport via ABC system
   H2O [cytosol] + ATP [cytosol] + Ferrichrome [extracellular] → ADP [cytosol] + Phosphate [cytosol] + H+ [cytosol] + Ferrichrome [cytosol]
   Genes: 1590_._335_._peg_._1480

44. D-methionine transport via ABC system, EC 7.4.2.j
   H2O [cytosol] + ATP [cytosol] + D-Methionine [extracellular] → ADP [cytosol] + Phosphate [cytosol] + H+ [cytosol] + D-Methionine [cytosol]
   Genes: (1590_._335_._peg_._1090 or 1590_._335_._peg_._225 or 1590_._335_._peg_._2428) and (1590_._335_._peg_._1092 or 1590_._335_._peg_._224 or 1590_._335_._peg_._2429)

45. Butyro-betaine ABC transport
   H2O [cytosol] + ATP [cytosol] + Butyro-betaine [extracellular] → ADP [cytosol] + Phosphate [cytosol] + H+ [cytosol] + Butyro-betaine [cytosol]
   Genes: 1590_._335_._peg_._1118 and 1590_._335_._peg_._1118 and 1590_._335_._peg_._1119

46. Gly-Cys ABC transporters, EC 3.A.1.5.-
   H2O [cytosol] + ATP [cytosol] + Gly-Cys [extracellular] → ADP [cytosol] + Phosphate [cytosol] + H+ [cytosol] + Gly-Cys [cytosol]
   Genes: 1590_._335_._peg_._2614 or 1590_._335_._peg_._2612 or 1590_._335_._peg_._2613 or (1590_._335_._peg_._1211 or 1590_._335_._peg_._2610 or 1590_._335_._peg_._785 or 1590_._335_._peg_._805 or 1590_._335_._peg_._869 or 1590_._335_._peg_._964 or 1590_._335_._peg_._965)

47. Xanthine ion-coupled transport, EC 2.A.40.-.-
   H+ [extracellular] + XAN [extracellular] ⇌ H+ [cytosol] + XAN [cytosol]
   Genes: 1590_._335_._peg_._1743

48. oligopeptide-transporting ATPase, EC 3.6.3.23, 3.A.1.5.-
   H2O [cytosol] + ATP [cytosol] + Gly-Gln [extracellular] → ADP [cytosol] + Phosphate [cytosol] + H+ [cytosol] + Gly-Gln [cytosol]
   Genes: 1590_._335_._peg_._2614 or 1590_._335_._peg_._2612 or 1590_._335_._peg_._2613 or (1590_._335_._peg_._1211 or 1590_._335_._peg_._2610 or 1590_._335_._peg_._785 or 1590_._335_._peg_._805 or 1590_._335_._peg_._869 or 1590_._335_._peg_._964 or 1590_._335_._peg_._965)

49. allantoin transport in via proton symport
   H+ [extracellular] + Allantoin [extracellular] ⇌ H+ [cytosol] + Allantoin [cytosol]
   Genes: 1590_._335_._peg_._545

50. riboflavin transport in via proton symport
   H+ [extracellular] + Riboflavin [extracellular] ⇌ H+ [cytosol] + Riboflavin [cytosol]
   Genes: 1590_._335_._peg_._350

51. D-alanine transport via proton symport, EC 2.A.3.1.-
   H+ [extracellular] + D-Alanine [extracellular] ⇌ H+ [cytosol] + D-Alanine [cytosol]
   Genes: (1590_._335_._peg_._2747 or 1590_._335_._peg_._287 or 1590_._335_._peg_._517) or (1590_._335_._peg_._2747 or 1590_._335_._peg_._287 or 1590_._335_._peg_._517)

52. D-galactose transport in via proton symport
   H+ [extracellular] + Galactose [extracellular] ⇌ H+ [cytosol] + Galactose [cytosol]
   Genes: 1590_._335_._peg_._685

53. cytosine transport in via proton symport
   H+ [extracellular] + Cytosine [extracellular] ⇌ H+ [cytosol] + Cytosine [cytosol]
   Genes: 1590_._335_._peg_._545

54. Na+/malate symporter
   L-Malate [extracellular] + Na+ [extracellular] ⇌ L-Malate [cytosol] + Na+ [cytosol]
   Genes: 1590_._335_._peg_._1568 or 1590_._335_._peg_._838

55. Maltose permease MAL31, EC 2.A.56.-.-
   H+ [extracellular] + L-Malate [extracellular] ⇌ H+ [cytosol] + L-Malate [cytosol]
   Genes: 1590_._335_._peg_._1568 or 1590_._335_._peg_._838

56. Thiamine transporter
   H+ [extracellular] + Thiamin [extracellular] ⇌ H+ [cytosol] + Thiamin [cytosol]
   Genes: 1590_._335_._peg_._545

57. L-lactate reversible transport via proton symport
   H+ [extracellular] + L-Lactate [extracellular] ⇌ H+ [cytosol] + L-Lactate [cytosol]
   Genes: 1590_._335_._peg_._290

58. L-lysine reversible transport via proton symport
   L-Lysine [extracellular] + H+ [extracellular] ⇌ L-Lysine [cytosol] + H+ [cytosol]
   Genes: 1590_._335_._peg_._2569

59. Glycine betaine transport via ABC system, EC 3.A.1.12.-
   H2O [cytosol] + ATP [cytosol] + BET [extracellular] → ADP [cytosol] + Phosphate [cytosol] + H+ [cytosol] + BET [cytosol]
   Genes: (1590_._335_._peg_._1118 and 1590_._335_._peg_._1118 and 1590_._335_._peg_._1119) or 1590_._335_._peg_._1119

60. Gly-Try ABC transporters, EC 3.A.1.5.-
   H2O [cytosol] + ATP [cytosol] + Gly-Tyr [extracellular] → ADP [cytosol] + Phosphate [cytosol] + H+ [cytosol] + Gly-Tyr [cytosol]
   Genes: 1590_._335_._peg_._2614 or 1590_._335_._peg_._2612 or 1590_._335_._peg_._2613 or (1590_._335_._peg_._1211 or 1590_._335_._peg_._2610 or 1590_._335_._peg_._785 or 1590_._335_._peg_._805 or 1590_._335_._peg_._869 or 1590_._335_._peg_._964 or 1590_._335_._peg_._965)

61. ATP phosphohydrolase (ferric-ion-transporting), EC 3.6.3.30, 7.2.2.e
   H2O [cytosol] + ATP [cytosol] + fe3 [extracellular] → ADP [cytosol] + Phosphate [cytosol] + H+ [cytosol] + fe3 [cytosol]

62. Proton sodium antiport
   H+ [cytosol] + Na+ [extracellular] ⇌ H+ [extracellular] + Na+ [cytosol]
   Genes: (1590_._335_._peg_._1142 or 1590_._335_._peg_._1147 or 1590_._335_._peg_._2945) or (1590_._335_._peg_._1240 or 1590_._335_._peg_._1319 or 1590_._335_._peg_._1665 or 1590_._335_._peg_._1715) or (1590_._335_._peg_._1240 or 1590_._335_._peg_._1319 or 1590_._335_._peg_._1665 or 1590_._335_._peg_._1715)

63. manganese transport in via proton symport, EC 2.A.55.-.-
   Mn2+ [extracellular] + H+ [extracellular] → Mn2+ [cytosol] + H+ [cytosol]
   Genes: 1590_._335_._peg_._1027 or 1590_._335_._peg_._1384 or 1590_._335_._peg_._3262

64. cobalt transport in/out via permease (no H+)
   Co2+ [cytosol] ⇌ Co2+ [extracellular]
   Genes: 1590_._335_._peg_._2969

65. arsenobetaine transport in via ABC system
   H2O [cytosol] + ATP [cytosol] + ARSENOBETAINE [extracellular] → ADP [cytosol] + Phosphate [cytosol] + H+ [cytosol] + ARSENOBETAINE [cytosol]
   Genes: 1590_._335_._peg_._1118 and 1590_._335_._peg_._1118 and 1590_._335_._peg_._1119

66. L-methionine S-oxide transport via ABC system
   H2O [cytosol] + ATP [cytosol] + L-Methionine S-oxide [extracellular] → ADP [cytosol] + Phosphate [cytosol] + H+ [cytosol] + L-Methionine S-oxide [cytosol]
   Genes: (1590_._335_._peg_._1090 or 1590_._335_._peg_._225 or 1590_._335_._peg_._2428) and (1590_._335_._peg_._1092 or 1590_._335_._peg_._224 or 1590_._335_._peg_._2429)

67. Transport of a-ketoglutarate, extracellular, EC 2.A.1.6.-
   2-Oxoglutarate [extracellular] + H+ [extracellular] ⇌ 2-Oxoglutarate [cytosol] + H+ [cytosol]
   Genes: 1590_._335_._peg_._1568 or 1590_._335_._peg_._838

68. Mercury (Hg+2) ABC transporter
   H2O [cytosol] + ATP [cytosol] + Hg2+ [cytosol] → ADP [cytosol] + Phosphate [cytosol] + H+ [cytosol] + Hg2+ [extracellular]
   Genes: 1590_._335_._peg_._1437 or 1590_._335_._peg_._508 or 1590_._335_._peg_._537

69. oligopeptide-transporting ATPase, EC 3.6.3.23, 3.A.1.5.-
   H2O [cytosol] + ATP [cytosol] + Ala-Leu [extracellular] → ADP [cytosol] + Phosphate [cytosol] + H+ [cytosol] + Ala-Leu [cytosol]
   Genes: 1590_._335_._peg_._2614 or 1590_._335_._peg_._2612 or 1590_._335_._peg_._2613 or (1590_._335_._peg_._1211 or 1590_._335_._peg_._2610 or 1590_._335_._peg_._785 or 1590_._335_._peg_._805 or 1590_._335_._peg_._869 or 1590_._335_._peg_._964 or 1590_._335_._peg_._965)

70. oligopeptide-transporting ATPase, EC 3.6.3.23
   H2O [cytosol] + ATP [cytosol] + gly-asp-L [extracellular] → ADP [cytosol] + Phosphate [cytosol] + H+ [cytosol] + gly-asp-L [cytosol]
   Genes: 1590_._335_._peg_._2614 or 1590_._335_._peg_._2612 or 1590_._335_._peg_._2613 or (1590_._335_._peg_._1211 or 1590_._335_._peg_._2610 or 1590_._335_._peg_._785 or 1590_._335_._peg_._805 or 1590_._335_._peg_._869 or 1590_._335_._peg_._964 or 1590_._335_._peg_._965)

71. Citrate transport via succinate antiport
   Succinate [cytosol] + Citrate [extracellular] ⇌ Succinate [extracellular] + Citrate [cytosol]
   Genes: 1590_._335_._peg_._1557

72. cytochrome oxidase bd (menaquinol-8: 2 protons)
   0.5 O2 [cytosol] + 2 H+ [cytosol] + Menaquinol 8 [cytosol] → H2O [cytosol] + 2 H+ [extracellular] + Menaquinone 8 [cytosol]
   Genes: 1590_._335_._peg_._1592 or 1590_._335_._peg_._1593

73. monosaccharide-transporting ATPase, EC 3.6.3.17
   H2O [cytosol] + ATP [cytosol] + D-Ribose [extracellular] → ADP [cytosol] + Phosphate [cytosol] + H+ [cytosol] + D-Ribose [cytosol]
   Genes: 1590_._335_._peg_._762

74. Hypoxanthine ion-coupled transport
   H+ [extracellular] + HYXN [extracellular] ⇌ H+ [cytosol] + HYXN [cytosol]
   Genes: 1590_._335_._peg_._1273 or 1590_._335_._peg_._1745

75. Crotono-betaine ABC transport
   H2O [cytosol] + ATP [cytosol] + crotonobetaine [extracellular] → ADP [cytosol] + Phosphate [cytosol] + H+ [cytosol] + crotonobetaine [cytosol]
   Genes: 1590_._335_._peg_._1118 and 1590_._335_._peg_._1118 and 1590_._335_._peg_._1119

76. Dipeptide transport via ABC system (gly-pro-L), EC 3.A.1.5.-
   H2O [cytosol] + ATP [cytosol] + gly-pro-L [extracellular] → ADP [cytosol] + Phosphate [cytosol] + H+ [cytosol] + gly-pro-L [cytosol]
   Genes: 1590_._335_._peg_._2614 or 1590_._335_._peg_._2612 or 1590_._335_._peg_._2613 or (1590_._335_._peg_._1211 or 1590_._335_._peg_._2610 or 1590_._335_._peg_._785 or 1590_._335_._peg_._805 or 1590_._335_._peg_._869 or 1590_._335_._peg_._964 or 1590_._335_._peg_._965)

77. Gly-Leu ABC transporters, EC 3.A.1.5.-
   H2O [cytosol] + ATP [cytosol] + Gly-Leu [extracellular] → ADP [cytosol] + Phosphate [cytosol] + H+ [cytosol] + Gly-Leu [cytosol]
   Genes: 1590_._335_._peg_._2614 or 1590_._335_._peg_._2612 or 1590_._335_._peg_._2613 or (1590_._335_._peg_._1211 or 1590_._335_._peg_._2610 or 1590_._335_._peg_._785 or 1590_._335_._peg_._805 or 1590_._335_._peg_._869 or 1590_._335_._peg_._964 or 1590_._335_._peg_._965)

78. Biotin ABC transporter
   H2O [cytosol] + ATP [cytosol] + BIOT [extracellular] → ADP [cytosol] + Phosphate [cytosol] + H+ [cytosol] + BIOT [cytosol]
   Genes: 1590_._335_._peg_._1086

79. ABC-type manganese permease complex, EC 3.6.3.35, 3.A.1.15.-, 7.2.2.c
   H2O [cytosol] + ATP [cytosol] + Mn2+ [extracellular] → ADP [cytosol] + Phosphate [cytosol] + Mn2+ [cytosol] + H+ [cytosol]
   Genes: 1590_._335_._peg_._1563 and 1590_._335_._peg_._1564 and 1590_._335_._peg_._1565

80. O2 transport via diffusion
   O2 [extracellular] ⇌ O2 [cytosol]

81. Dipeptide transport via ABC system (gly-glu)
   H2O [cytosol] + ATP [cytosol] + gly-glu-L [extracellular] → ADP [cytosol] + Phosphate [cytosol] + H+ [cytosol] + gly-glu-L [cytosol]
   Genes: 1590_._335_._peg_._2614 or 1590_._335_._peg_._2612 or 1590_._335_._peg_._2613 or (1590_._335_._peg_._1211 or 1590_._335_._peg_._2610 or 1590_._335_._peg_._785 or 1590_._335_._peg_._805 or 1590_._335_._peg_._869 or 1590_._335_._peg_._964 or 1590_._335_._peg_._965)

82. oligopeptide-transporting ATPase, EC 3.6.3.23, 3.A.1.5.-
   H2O [cytosol] + ATP [cytosol] + Ala-Gln [extracellular] → ADP [cytosol] + Phosphate [cytosol] + H+ [cytosol] + Ala-Gln [cytosol]
   Genes: 1590_._335_._peg_._2614 or 1590_._335_._peg_._2612 or 1590_._335_._peg_._2613 or (1590_._335_._peg_._1211 or 1590_._335_._peg_._2610 or 1590_._335_._peg_._785 or 1590_._335_._peg_._805 or 1590_._335_._peg_._869 or 1590_._335_._peg_._964 or 1590_._335_._peg_._965)

83. Uracil permease, EC 2.A.40.-.-
   H+ [extracellular] + Uracil [extracellular] ⇌ H+ [cytosol] + Uracil [cytosol]
   Genes: 1590_._335_._peg_._545 or 1590_._335_._peg_._2446

84. ATP phosphohydrolase (polar-amino-acid-importing), EC 3.6.3.21, 7.4.2.1
   H2O [cytosol] + ATP [cytosol] + L-Glutamine [extracellular] → ADP [cytosol] + Phosphate [cytosol] + L-Glutamine [cytosol] + H+ [cytosol]
   Genes: 1590_._335_._peg_._1298

85. Dipeptide transport via ABC system (met-ala), EC 3.A.1.5.-
   H2O [cytosol] + ATP [cytosol] + met-L-ala-L [extracellular] → ADP [cytosol] + Phosphate [cytosol] + H+ [cytosol] + met-L-ala-L [cytosol]
   Genes: 1590_._335_._peg_._2614 or 1590_._335_._peg_._2612 or 1590_._335_._peg_._2613 or (1590_._335_._peg_._1211 or 1590_._335_._peg_._2610 or 1590_._335_._peg_._785 or 1590_._335_._peg_._805 or 1590_._335_._peg_._869 or 1590_._335_._peg_._964 or 1590_._335_._peg_._965)

86. Dipeptide transport via ABC system (gly-asn), EC 3.A.1.5.-
   H2O [cytosol] + ATP [cytosol] + gly-asn-L [extracellular] → ADP [cytosol] + Phosphate [cytosol] + H+ [cytosol] + gly-asn-L [cytosol]
   Genes: 1590_._335_._peg_._2614 or 1590_._335_._peg_._2612 or 1590_._335_._peg_._2613 or (1590_._335_._peg_._1211 or 1590_._335_._peg_._2610 or 1590_._335_._peg_._785 or 1590_._335_._peg_._805 or 1590_._335_._peg_._869 or 1590_._335_._peg_._964 or 1590_._335_._peg_._965)

87. Potassium uptake, EC 1.A.1.-.-
   K+ [extracellular] ⇌ K+ [cytosol]
   Genes: 1590_._335_._peg_._2766

88. oligopeptide-transporting ATPase, EC 3.6.3.23, 3.A.1.5.-
   H2O [cytosol] + ATP [cytosol] + Ala-His [extracellular] → ADP [cytosol] + Phosphate [cytosol] + H+ [cytosol] + Ala-His [cytosol]
   Genes: 1590_._335_._peg_._2614 or 1590_._335_._peg_._2612 or 1590_._335_._peg_._2613 or (1590_._335_._peg_._1211 or 1590_._335_._peg_._2610 or 1590_._335_._peg_._785 or 1590_._335_._peg_._805 or 1590_._335_._peg_._869 or 1590_._335_._peg_._964 or 1590_._335_._peg_._965)

89. thiamine transport via ABC system, EC 7.6.2.p
   H2O [cytosol] + ATP [cytosol] + Thiamin [extracellular] → ADP [cytosol] + Phosphate [cytosol] + H+ [cytosol] + Thiamin [cytosol]
   Genes: 1590_._335_._peg_._980 and 1590_._335_._peg_._981

90. CO2 transporter via diffusion
   CO2 [extracellular] ⇌ CO2 [cytosol]

91. nonpolar-amino-acid-transporting ATPase, EC 3.6.3.22
   H2O [cytosol] + ATP [cytosol] + L-Isoleucine [extracellular] → ADP [cytosol] + Phosphate [cytosol] + H+ [cytosol] + L-Isoleucine [cytosol]

92. Heme transport via ABC system
   H2O [cytosol] + ATP [cytosol] + Heme [extracellular] → ADP [cytosol] + Phosphate [cytosol] + Heme [cytosol] + H+ [cytosol]

93. chlorideion transport out via diffusion
   Cl- [extracellular] → Cl- [cytosol]

94. Octadecanoate transport via proton symport
   H+ [extracellular] + ocdca [extracellular] → H+ [cytosol] + ocdca [cytosol]

95. Pantothenate sodium symporter
   PAN [extracellular] + Na+ [extracellular] → PAN [cytosol] + Na+ [cytosol]

96. ATP-dependent permease AUS1
   Lanosterol [extracellular] → Lanosterol [cytosol]

97. sulfate transport in via proton symport, EC 2.A.53.-.-
   Sulfate [extracellular] + H+ [extracellular] → Sulfate [cytosol] + H+ [cytosol]

98. NMN permease
   Nicotinamide ribonucleotide [extracellular] → Nicotinamide ribonucleotide [cytosol]

99. folate transport via proton simport
   H+ [extracellular] + Folate [extracellular] → H+ [cytosol] + Folate [cytosol]

100. nonpolar-amino-acid-transporting ATPase, EC 3.6.3.22
   H2O [cytosol] + ATP [cytosol] + L-Valine [extracellular] → ADP [cytosol] + Phosphate [cytosol] + H+ [cytosol] + L-Valine [cytosol]

101. spermidine transport via ABC system, EC 3.6.3.31
   H2O [cytosol] + ATP [cytosol] + Spermidine [extracellular] → ADP [cytosol] + Phosphate [cytosol] + H+ [cytosol] + Spermidine [cytosol]

102. calcium transport in/out via proton antiporter, EC 2.A.19.-.-
   Ca2+ [extracellular] + H+ [cytosol] → Ca2+ [cytosol] + H+ [extracellular]

103. Menaquinone transport
   Menaquinone 7 [extracellular] → Menaquinone 7 [cytosol]

104. NADH dehydrogenase (demethylmenaquinone-8 & 2.8 protons), EC 1.6.5.3
   NAD [cytosol] + 2.8 H+ [extracellular] + 2-Demethylmenaquinol 8 [cytosol] → NADH [cytosol] + 3.8 H+ [cytosol] + 2-Demethylmenaquinone 8 [cytosol]

105. Copper transport via ABC system
   H2O [cytosol] + ATP [cytosol] + Cu2+ [extracellular] → ADP [cytosol] + Phosphate [cytosol] + Cu2+ [cytosol] + H+ [cytosol]
   Genes: 1590_._335_._peg_._1437 or 1590_._335_._peg_._508 or 1590_._335_._peg_._537

106. Copper-transporting ATPase, EC 3.6.3.-, 3.6.3.4, 3.A.3.-.-
   H2O [cytosol] + ATP [cytosol] + Cu2+ [cytosol] → ADP [cytosol] + Phosphate [cytosol] + Cu2+ [extracellular] + H+ [cytosol]
   Genes: 1590_._335_._peg_._1437 or 1590_._335_._peg_._508 or 1590_._335_._peg_._537

107. Mg2+-importing ATPase, EC 3.6.3.2, 7.2.2.m
   H2O [cytosol] + ATP [cytosol] + Mg [extracellular] → ADP [cytosol] + Phosphate [cytosol] + H+ [cytosol] + Mg [cytosol]

108. magnesium transport in/out via permease (no H+), EC 1.A.35.-.-
   Mg [cytosol] ⇌ Mg [extracellular]
   Genes: 1590_._335_._peg_._2969

Genes: 1590_._335_._peg_._1592, 1590_._335_._peg_._1090, 1590_._335_._peg_._225, 1590_._335_._peg_._2428, 1590_._335_._peg_._1092, 1590_._335_._peg_._224, 1590_._335_._peg_._2429, 1590_._335_._peg_._1437, 1590_._335_._peg_._508, 1590_._335_._peg_._537, 1590_._335_._peg_._2747, 1590_._335_._peg_._287, 1590_._335_._peg_._517, 1590_._335_._peg_._2614, 1590_._335_._peg_._2612, 1590_._335_._peg_._2613, 1590_._335_._peg_._1211, 1590_._335_._peg_._2610, 1590_._335_._peg_._785, 1590_._335_._peg_._805, 1590_._335_._peg_._869, 1590_._335_._peg_._964, 1590_._335_._peg_._965, 1590_._335_._peg_._1304, 1590_._335_._peg_._2920, 1590_._335_._peg_._653, 1590_._335_._peg_._657, 1590_._335_._peg_._2620, 1590_._335_._peg_._2271, 1590_._335_._peg_._1973, 1590_._335_._peg_._1972, 1590_._335_._peg_._2938, 1590_._335_._peg_._685, 1590_._335_._peg_._991, 1590_._335_._peg_._993, 1590_._335_._peg_._2599, 1590_._335_._peg_._1102, 1590_._335_._peg_._4, 1590_._335_._peg_._1166, 1590_._335_._peg_._1177, 1590_._335_._peg_._1180, 1590_._335_._peg_._1181, 1590_._335_._peg_._1178, 1590_._335_._peg_._1179, 1590_._335_._peg_._1593, 1590_._335_._peg_._102, 1590_._335_._peg_._1798, 1590_._335_._peg_._2075, 1590_._335_._peg_._953, 1590_._335_._peg_._675, 1590_._335_._peg_._716, 1590_._335_._peg_._676, 1590_._335_._peg_._1128, 1590_._335_._peg_._1818, 1590_._335_._peg_._1081, 1590_._335_._peg_._2544, 1590_._335_._peg_._1480, 1590_._335_._peg_._1364, 1590_._335_._peg_._2188, 1590_._335_._peg_._1118, 1590_._335_._peg_._1119, 1590_._335_._peg_._1743, 1590_._335_._peg_._545, 1590_._335_._peg_._350, 1590_._335_._peg_._756, 1590_._335_._peg_._758, 1590_._335_._peg_._1568, 1590_._335_._peg_._838, 1590_._335_._peg_._2320, 1590_._335_._peg_._2318, 1590_._335_._peg_._2323, 1590_._335_._peg_._2324, 1590_._335_._peg_._2319, 1590_._335_._peg_._290, 1590_._335_._peg_._2569, 1590_._335_._peg_._1142, 1590_._335_._peg_._1147, 1590_._335_._peg_._2945, 1590_._335_._peg_._1240, 1590_._335_._peg_._1319, 1590_._335_._peg_._1665, 1590_._335_._peg_._1715, 1590_._335_._peg_._1027, 1590_._335_._peg_._1384, 1590_._335_._peg_._3262, 1590_._335_._peg_._2969, 1590_._335_._peg_._1557, 1590_._335_._peg_._1020, 1590_._335_._peg_._1021, 1590_._335_._peg_._2093, 1590_._335_._peg_._762, 1590_._335_._peg_._1273, 1590_._335_._peg_._1745, 1590_._335_._peg_._1086, 1590_._335_._peg_._1563, 1590_._335_._peg_._1564, 1590_._335_._peg_._1565, 1590_._335_._peg_._2446, 1590_._335_._peg_._1298, 1590_._335_._peg_._2766, 1590_._335_._peg_._980, 1590_._335_._peg_._981, 1590_._335_._peg_._1004, 1590_._335_._peg_._1037, 1590_._335_._peg_._1399, 1590_._335_._peg_._1615, 1590_._335_._peg_._1773, 1590_._335_._peg_._1776, 1590_._335_._peg_._2921, 1590_._335_._peg_._3305, 1590_._335_._peg_._648, 1590_._335_._peg_._2503, 1590_._335_._peg_._2919, 1590_._335_._peg_._1398, 1590_._335_._peg_._2504

Subsystem: Transport